iWV1213_all (Fxe/biomodels): genome-scale metabolic model of an organism or community that the file does not name
File iWV1213_all.xml in the GitHub repository Fxe/biomodels.

The model has 1291 reactions, 1403 metabolites and 1176 genes. Metabolites by compartment: cytoplasm 696, mitochondrion 346, periplasm 169, extracellular 125, peroxisome 67.
The model file names no subsystems; reactions are grouped by the subsystem or pathway that their identifiers have in BiGG, VMH, KEGG or MetaCyc, so a group may be only a fragment of its pathway.

Subsystems (reactions, genes):
- Reactions with no subsystem: 1098, 1131
- Transport: 153, 49
- Exchange and demand reactions: 40, 0

Biomass reaction biomass: 0.227994 L-alanine + 0.149914 L-arginine + 0.143667 L-asparagine + 0.181146 L-aspartate + 88.3028 ATP + chitosan + 0.00258 chitin + 0.0118328 CTP + 0.0437248 L-cysteine + 0.01955 diglycerides + 0.00347904 dATP + 0.00226944 dCTP + 0.00228096 dGTP + 0.00349056 dTTP + 0.11785 sterol ester + 0.05227 free fatty acid + 0.29678 GDP-L-fucose + 0.143667 L-glutamine + 0.184269 L-glutamate + 0.0018 glycogenin + 0.162406 glycine + 0.0112716 GTP + 0.0812032 L-histidine + 0.181146 L-isoleucine + 0.284211 L-leucine + 0.187392 L-lysine + 0.11386 D-mannose + 0.07808 L-methionine + 0.00684 phosphatidate + 0.03188 phosphatidylcholines + 0.04264 phosphatidylethanolamines + 0.128051 L-phenylalanine + 0.00093 1-phosphatidyl-1D-myo-inositols + 0.14679 L-proline + 0.00302 phosphatidylserine + 0.24361 L-serine + 0.725 triglycerides + 0.187392 L-threonine + 0.0374784 L-tryptophan + 0.106189 L-tyrosine + 0.77927 UDP-D-glucuronate + 0.0105232 UTP + 0.227994 L-valine => 88.3028 ADP + biomass + 88.3028 phosphate

Biomass reaction biomass: 72 ATP + chitosan + 0.00258 chitin + 0.01955 diglycerides + 0.01152 DNA + 0.11785 sterol ester + 0.05227 free fatty acid + 0.29678 GDP-L-fucose + 0.0018 glycogenin + 0.11386 D-mannose + 0.00684 phosphatidate + 0.03188 phosphatidylcholines + 0.04264 phosphatidylethanolamines + 0.00093 1-phosphatidyl-1D-myo-inositols + 0.00302 phosphatidylserine + 3.1232 Protein + 0.04677 RNA + 0.725 triglycerides + 0.77927 UDP-D-glucuronate => 72 ADP + biomass + 72 phosphate